# Fructose and mannose metabolism - Bacillus sp. KICET-1
KEGG pathway baki00051
Organism: Bacillus sp. KICET-1
The steps and any description are KEGG's general ones. This genome's genes are matched to them by orthology.
Only part of this genome's gene assignments is listed here.
Class: Metabolism > Carbohydrate metabolism

## Reactions
* D-Fructose 6-phosphate => D-Fructose 1,6-bisphosphate. ATP + D-Fructose 6-phosphate <=> ADP + D-Fructose 1,6-bisphosphate (R00756, EC 2.7.1.11). Catalysed by 6-phosphofructokinase 1: pfkA (OVA33_10570).
* D-Glyceraldehyde 3-phosphate <=> Glycerone phosphate (R01015, EC 5.3.1.1). Catalysed by triosephosphate isomerase (TIM): tpiA (OVA33_08020).
* D-Fructose 1-phosphate => D-Fructose 1,6-bisphosphate. ATP + D-Fructose 1-phosphate <=> ADP + D-Fructose 1,6-bisphosphate (R13203, EC 2.7.1.56). Catalysed by 1-phosphofructokinase: pfkB (OVA33_17595).
